Pathway: Nitrogen metabolism - Xanthomonas oryzae pv. oryzae PXO86
KEGG pathway xoy00910
Organism: Xanthomonas oryzae pv. oryzae PXO86 (Prokaryotes > Bacteria > other Gammaproteobacteria > Xanthomonas)
Projected from a reference pathway through KEGG orthologs, so not all of it need apply to this organism.
Class: Metabolism > Energy metabolism

The biological process of the nitrogen cycle is a complex interplay among different microorganisms catalyzing different reactions, where nitrogen is found in various oxidation states ranging from +5 in nitrate to -3 in ammonia. The core nitrogen cycle involves four reduction pathways and two oxidation pathways. Nitrogen fixation is the process of reducing atmospheric molecular nitrogen to ammonia, a biologically useful reduced form incorporated into amino acids and other vital compounds. The ability of fixing atmospheric nitrogen by the nitrogenase enzyme complex is present in restricted prokaryotes (diazotrophs). The other reduction pathways are assimilatory nitrate reduction and dissimilatory nitrate reduction both for conversion to ammonia, and denitrification. Denitrification is a respiration in which nitrate or nitrite is reduced as a terminal electron acceptor under low oxygen or anoxic conditions, producing gaseous nitrogen compounds (N2, NO and N2O) to the atmosphere. The two oxidation pathways are nitrification and anaerobic ammonium oxidation (anammox). Nitrification is the oxidation of ammonia (NH3) with oxygen into nitrite followed by the oxidation of nitrite into nitrate. The first step is performed by ammonia-oxidizing microorganisms (e.g., Nitrosomonas and Nitrosococcus) and the second step by nitrite-oxidizing microorganisms (e.g., Nitrobacter). Anammox is a biochemical process of oxidizing ammonium (NH4+) into dinitrogen gas (N2) using nitrite as an electron acceptor. It occurs in the anammoxosome, a membrane bound compartment inside the cytoplasm, of anammox bacteria (e.g., Planctomycetes).

## Reactions
* Ammonia => L-Glutamine. ATP + L-Glutamate + Ammonia <=> ADP + Orthophosphate + L-Glutamine (R00253, EC 6.3.1.2). Catalysed by glutamine synthetase: AZ54_10175, AZ54_10190, glnA (AZ54_01480).
* L-Glutamate <=> Ammonia. L-Glutamate + NAD+ + H2O <=> 2-Oxoglutarate + Ammonia + NADH + H+ (R00243, EC 1.4.1.2). Catalysed by glutamate dehydrogenase: AZ54_10095.
* L-Glutamate <=> Ammonia. L-Glutamate + NADP+ + H2O <=> 2-Oxoglutarate + Ammonia + NADPH + H+ (R00248, EC 1.4.1.13). Catalysed by glutamate synthase (NADPH) large chain: gltB (AZ54_00860); glutamate synthase (NADPH) small chain: AZ54_00865.
* L-Glutamine => L-Glutamate. 2 L-Glutamate + NADP+ <=> L-Glutamine + 2-Oxoglutarate + NADPH + H+ (R00114, EC 1.4.1.13). Catalysed by glutamate synthase (NADPH) large chain: gltB; glutamate synthase (NADPH) small chain: AZ54_00865.
* CO2 => HCO3-. HCO3- + H+ <=> CO2 + H2O (R10092, EC 4.2.1.1). Catalysed by carbonic anhydrase: AZ54_13330, AZ54_13470.
* 2-Nitropropane => Nitrite. Ethylnitronate + Oxygen + Reduced FMN <=> Acetaldehyde + Nitrite + FMN + H2O (R00025, EC 1.13.12.16). Catalysed by nitronate monooxygenase: AZ54_17865.
